Glycerophospholipid metabolism in an organism or community that the file does not name
Subsystem of SRR9222191.asm1 (Gibbons-Lab/2021_microbiome_course_data), a genome-scale metabolic model of an organism or community that the file does not name. It holds 107 reactions and 21 genes.
The model file names no subsystems; reactions are grouped by the subsystem or pathway that their identifiers have in BiGG, VMH, KEGG or MetaCyc, so a group may be only a fragment of its pathway.

1. Acyl-(acyl carrier protein):phosphate acyltransferase (C12:0)
   Dodecanoyl-ACP (n-C12:0ACP) + H+ + Phosphate => Acyl carrier protein + Dodecanoly-phosphate (n-C12:0)  (cytosol)
   Genes: k79_47_40 or (k79_22_15 and k79_47_40)
   MetaNetX MNXR95395

2. Acyl-phosphate:glycerol-3-phosphate acyltransferase (C12:0)
   Dodecanoly-phosphate (n-C12:0) + Glycerol 3-phosphate => 1-dodecanoyl-sn-glycerol 3-phosphate + H+ + Phosphate  (cytosol)
   Genes: k79_59_109
   MetaNetX MNXR95869

3. 1-tetradecanoyl-sn-glycerol 3-phosphate O-acyltransferase (n-C12:0), EC 2.3.1.51
   1-dodecanoyl-sn-glycerol 3-phosphate + Dodecanoyl-ACP (n-C12:0ACP) => Acyl carrier protein + 1,2-didodecanoyl-sn-glycerol 3-phosphate  (cytosol)
   Genes: k79_47_106
   MetaNetX MNXR95558

4. CDP-diacylglycerol synthetase (n-C12:0), EC 2.7.7.41
   CTP + H+ + 1,2-didodecanoyl-sn-glycerol 3-phosphate => CDP-1,2-didodecanoylglycerol + Diphosphate  (cytosol)
   Genes: k79_104_13
   MetaNetX MNXR97154

5. Phosphatidylglycerol synthase (n-C12:0), EC 2.7.8.5
   CDP-1,2-didodecanoylglycerol + Glycerol 3-phosphate => CMP + H+ + Phosphatidylglycerophosphate (didodecanoyl, n-C12:0)  (cytosol)
   Genes: k79_13_30
   MetaNetX MNXR102589

6. Phosphatidylglycerol phosphate phosphatase (n-C14:0), EC 3.1.3.27
   H2O + Phosphatidylglycerophosphate (didodecanoyl, n-C12:0) => Phosphatidylglycerol (didodecanoyl, n-C12:0) + Phosphate  (cytosol)
   Genes: k79_141_1
   MetaNetX MNXR102560

7. Phosphatidylserine syntase (n-C12:0), EC 2.7.8.8
   CDP-1,2-didodecanoylglycerol + L-Serine => CMP + H+ + Phosphatidylserine (didodecanoyl, n-C12:0)  (cytosol)
   MetaNetX MNXR103266

8. Phosphatidylserine decarboxylase (n-C12:0), EC 4.1.1.65
   H+ + Phosphatidylserine (didodecanoyl, n-C12:0) => CO2 + Phosphatidylethanolamine (didodecanoyl, n-C12:0)  (cytosol)
   MetaNetX MNXR103229

9. Phosphatidate phosphatase (n-C12:0)
   H2O + 1,2-didodecanoyl-sn-glycerol 3-phosphate => 1,2-Diacyl-sn-glycerol (didodecanoyl, n-C12:0) + Phosphate  (cytosol)
   Genes: k79_141_1
   MetaNetX MNXR102347

10. Diacylglycerol kinase (n-C12:0)
   1,2-Diacyl-sn-glycerol (didodecanoyl, n-C12:0) + ATP => ADP + H+ + 1,2-didodecanoyl-sn-glycerol 3-phosphate  (cytosol)
   Genes: k79_59_102
   MetaNetX MNXR97091

11. Acyl-(acyl carrier protein):phosphate acyltransferase (C14:1)
   H+ + Phosphate + Cis-tetradec-7-enoyl-[acyl-carrier protein] (n-C14:1) => Acyl carrier protein + Tetradecanoyl-phosphate (n-C14:1)  (cytosol)
   Genes: k79_47_40 or (k79_22_15 and k79_47_40)
   MetaNetX MNXR95397

12. Acyl-phosphate:glycerol-3-phosphate acyltransferase (C14:1)
   Glycerol 3-phosphate + Tetradecanoyl-phosphate (n-C14:1) => 1-tetradec-7-enoyl-sn-glycerol 3-phosphate + H+ + Phosphate  (cytosol)
   Genes: k79_59_109
   MetaNetX MNXR95871

13. 1-tetradec-7-enoyl-sn-glycerol 3-phosphate O-acyltransferase (n-C14:1), EC 2.3.1.51
   1-tetradec-7-enoyl-sn-glycerol 3-phosphate + Cis-tetradec-7-enoyl-[acyl-carrier protein] (n-C14:1) => Acyl carrier protein + 1,2-ditetradec-7-enoyl-sn-glycerol 3-phosphate  (cytosol)
   Genes: k79_47_106
   MetaNetX MNXR95560

14. CDP-diacylglycerol synthetase (n-C14:1), EC 2.7.7.41
   CTP + H+ + 1,2-ditetradec-7-enoyl-sn-glycerol 3-phosphate => CDP-1,2-ditetradec-7-enoylglycerol + Diphosphate  (cytosol)
   Genes: k79_104_13
   MetaNetX MNXR97156

15. Phosphatidylglycerol synthase (n-C14:1)
   CDP-1,2-ditetradec-7-enoylglycerol + Glycerol 3-phosphate => CMP + H+ + Phosphatidylglycerophosphate (ditetradec-7-enoyl, n-C14:1)  (cytosol)
   Genes: k79_13_30
   MetaNetX MNXR102591

16. Phosphatidylglycerol phosphate phosphatase (n-C14:1)
   H2O + Phosphatidylglycerophosphate (ditetradec-7-enoyl, n-C14:1) => Phosphatidylglycerol (ditetradec-7-enoyl, n-C14:1) + Phosphate  (cytosol)
   Genes: k79_141_1
   MetaNetX MNXR102562

17. Phosphatidylserine syntase (n-C14:1)
   CDP-1,2-ditetradec-7-enoylglycerol + L-Serine => CMP + H+ + Phosphatidylserine (ditetradec-7-enoyl, n-C14:1)  (cytosol)
   MetaNetX MNXR103268

18. Phosphatidylserine decarboxylase (n-C14:1)
   H+ + Phosphatidylserine (ditetradec-7-enoyl, n-C14:1) => CO2 + Phosphatidylethanolamine (ditetradec-7-enoyl, n-C14:1)  (cytosol)
   MetaNetX MNXR103231

19. Phosphatidate phosphatase (n-C14:1)
   H2O + 1,2-ditetradec-7-enoyl-sn-glycerol 3-phosphate => 1,2-Diacyl-sn-glycerol (ditetradec-7-enoyl, n-C14:1) + Phosphate  (cytosol)
   Genes: k79_141_1
   MetaNetX MNXR102349

20. Diacylglycerol kinase (n-C14:1)
   1,2-Diacyl-sn-glycerol (ditetradec-7-enoyl, n-C14:1) + ATP => ADP + H+ + 1,2-ditetradec-7-enoyl-sn-glycerol 3-phosphate  (cytosol)
   Genes: k79_59_102
   MetaNetX MNXR97093

21. Acyl-(acyl carrier protein):phosphate acyltransferase (C16:1)
   H+ + Cis-hexadec-9-enoyl-[acyl-carrier protein] (n-C16:1) + Phosphate => Acyl carrier protein + Hexadecanoyl-phosphate (n-C16:1)  (cytosol)
   Genes: k79_47_40 or (k79_22_15 and k79_47_40)
   MetaNetX MNXR95399

22. Acyl-phosphate:glycerol-3-phosphate acyltransferase (C16:1)
   Glycerol 3-phosphate + Hexadecanoyl-phosphate (n-C16:1) => 1-hexadec-9-enoyl-sn-glycerol 3-phosphate + H+ + Phosphate  (cytosol)
   Genes: k79_59_109
   MetaNetX MNXR95873

23. 1-hexadec-7-enoyl-sn-glycerol 3-phosphate O-acyltransferase (n-C16:1), EC 2.3.1.51
   1-hexadec-9-enoyl-sn-glycerol 3-phosphate + Cis-hexadec-9-enoyl-[acyl-carrier protein] (n-C16:1) => Acyl carrier protein + 1,2-dihexadec-9-enoyl-sn-glycerol 3-phosphate  (cytosol)
   Genes: k79_47_106
   MetaNetX MNXR95564

24. CDP-diacylglycerol synthetase (n-C16:1), EC 2.7.7.41
   CTP + H+ + 1,2-dihexadec-9-enoyl-sn-glycerol 3-phosphate => CDP-1,2-dihexadec-9-enoylglycerol + Diphosphate  (cytosol)
   Genes: k79_104_13
   MetaNetX MNXR97159

25. Phosphatidylglycerol synthase (n-C16:1), EC 2.7.8.5
   CDP-1,2-dihexadec-9-enoylglycerol + Glycerol 3-phosphate => CMP + H+ + Phosphatidylglycerophosphate (dihexadec-9-enoyl, n-C16:1)  (cytosol)
   Genes: k79_13_30
   MetaNetX MNXR102594

26. Phosphatidylglycerol phosphate phosphatase (n-C16:1), EC 3.1.3.27
   H2O + Phosphatidylglycerophosphate (dihexadec-9-enoyl, n-C16:1) => Phosphatidylglycerol (dihexadec-9-enoyl, n-C16:1) + Phosphate  (cytosol)
   Genes: k79_141_1
   MetaNetX MNXR102565

27. Phosphatidylserine syntase (n-C16:1), EC 2.7.8.8
   CDP-1,2-dihexadec-9-enoylglycerol + L-Serine => CMP + H+ + Phosphatidylserine (dihexadec-9-enoyl, n-C16:1)  (cytosol)
   MetaNetX MNXR103270

28. Phosphatidylserine decarboxylase (n-C16:1), EC 4.1.1.65
   H+ + Phosphatidylserine (dihexadec-9-enoyl, n-C16:1) => CO2 + Phosphatidylethanolamine (dihexadec-9enoyl, n-C16:1)  (cytosol)
   MetaNetX MNXR103233

29. Phosphatidate phosphatase (n-C16:1)
   H2O + 1,2-dihexadec-9-enoyl-sn-glycerol 3-phosphate => 1,2-Diacyl-sn-glycerol (dihexadec-9-enoyl, n-C16:1) + Phosphate  (cytosol)
   Genes: k79_141_1
   MetaNetX MNXR102353

30. Diacylglycerol kinase (n-C16:1)
   1,2-Diacyl-sn-glycerol (dihexadec-9-enoyl, n-C16:1) + ATP => ADP + H+ + 1,2-dihexadec-9-enoyl-sn-glycerol 3-phosphate  (cytosol)
   Genes: k79_59_102
   MetaNetX MNXR97097

31. Aldose reductase (acetol)
   Acetol cytosol + H+ + NADH => (R)-Propane-1,2-diol + NAD+  (cytosol)
   Genes: k79_29_30
   MetaNetX MNXR95790

32. Glycerol 3 phosphate dehydrogenase  NAD, EC 1.1.1.8, 1.1.1.94
   Dihydroxyacetone phosphate + H+ + NADH <=> Glycerol 3-phosphate + NAD+  (cytosol)
   Genes: k79_17_41 or k79_47_81
   Rhea 11092, 11093; KEGG R00842; MetaNetX MNXR99876

33. Glycerol-3-phosphate acyltransferase (C12:0), EC 2.3.1.15
   Dodecanoyl-ACP (n-C12:0ACP) + Glycerol 3-phosphate => 1-dodecanoyl-sn-glycerol 3-phosphate + Acyl carrier protein  (cytosol)
   Genes: k79_22_15 or k79_47_40
   MetaNetX MNXR99854

34. Glycerol-3-phosphate acyltransferase (C14:1), EC 2.3.1.15
   Glycerol 3-phosphate + Cis-tetradec-7-enoyl-[acyl-carrier protein] (n-C14:1) => 1-tetradec-7-enoyl-sn-glycerol 3-phosphate + Acyl carrier protein  (cytosol)
   Genes: k79_22_15
   MetaNetX MNXR99856

35. Glycerol-3-phosphate acyltransferase (C16:1), EC 2.3.1.15
   Glycerol 3-phosphate + Cis-hexadec-9-enoyl-[acyl-carrier protein] (n-C16:1) => 1-hexadec-9-enoyl-sn-glycerol 3-phosphate + Acyl carrier protein  (cytosol)
   Genes: k79_22_15 or k79_47_40
   MetaNetX MNXR99859

36. Phosphatidylglycerol synthase (n-C14:0)
   CDP-1,2-ditetradecanoylglycerol + Glycerol 3-phosphate => CMP + H+ + Phosphatidylglycerophosphate (ditetradecanoyl, n-C14:0)  (cytosol)
   Genes: k79_13_30
   MetaNetX MNXR102590

37. Phosphatidylglycerol phosphate phosphatase (n-C14:0)
   H2O + Phosphatidylglycerophosphate (ditetradecanoyl, n-C14:0) => Phosphatidylglycerol (ditetradecanoyl, n-C14:0) + Phosphate  (cytosol)
   Genes: k79_141_1
   MetaNetX MNXR102561

38. Phosphatidylglycerol synthase (n-C16:0), EC 2.7.8.5
   CDP-1,2-dihexadecanoylglycerol + Glycerol 3-phosphate => CMP + H+ + Phosphatidylglycerophosphate (dihexadecanoyl, n-C16:0)  (cytosol)
   Genes: k79_13_30
   MetaNetX MNXR102592

39. Phosphatidylglycerol phosphate phosphatase (n-C16:0), EC 3.1.3.27
   H2O + Phosphatidylglycerophosphate (dihexadecanoyl, n-C16:0) => Phosphatidylglycerol (dihexadecanoyl, n-C16:0) + Phosphate  (cytosol)
   Genes: k79_141_1
   MetaNetX MNXR102563

40. Cardiolipin synthase (n-C16:0)
   2 Phosphatidylglycerol (dihexadecanoyl, n-C16:0) <=> Cardiolipin (tetrahexadecanoyl, n-C16:0) + Glycerol  (cytosol)
   Genes: k79_41_21 or k79_74_60
   MetaNetX MNXR96784

41. Phosphatidylglycerol synthase (n-C18:0), EC 2.7.8.5
   CDP-1,2-dioctadecanoylglycerol + Glycerol 3-phosphate => CMP + H+ + Phosphatidylglycerophosphate (dioctadecanoyl, n-C18:0)  (cytosol)
   Genes: k79_13_30
   MetaNetX MNXR102595

42. Phosphatidylglycerol phosphate phosphatase (n-C18:0), EC 3.1.3.27
   H2O + Phosphatidylglycerophosphate (dioctadecanoyl, n-C18:0) => Phosphatidylglycerol (dioctadecanoyl, n-C18:0) + Phosphate  (cytosol)
   Genes: k79_141_1
   MetaNetX MNXR102566

43. Phosphatidylglycerol synthase (n-C18:1), EC 2.7.8.5
   CDP-1,2-dioctadec-11-enoylglycerol + Glycerol 3-phosphate => CMP + H+ + Phosphatidylglycerophosphate (dioctadec-11-enoyl, n-C18:1)  (cytosol)
   Genes: k79_13_30
   MetaNetX MNXR102596

44. Phosphatidylglycerol phosphate phosphatase (n-C18:1), EC 3.1.3.27
   H2O + Phosphatidylglycerophosphate (dioctadec-11-enoyl, n-C18:1) => Phosphatidylglycerol (dioctadec-11-enoyl, n-C18:1) + Phosphate  (cytosol)
   Genes: k79_141_1
   MetaNetX MNXR102567

45. Glycerophosphodiester phosphodiesterase (Glycerophosphocholine), EC 3.1.4.2, 3.1.4.46
   Sn-Glycero-3-phosphocholine + H2O => Choline + Glycerol 3-phosphate + H+  (cytosol)
   Genes: k79_132_11 or k79_74_17
   Rhea 16061, 16062; KEGG R01030; MetaNetX MNXR100410

46. Glycerophosphodiester phosphodiesterase (Glycerophosphocholine), EC 3.1.4.2, 3.1.4.46
   Sn-Glycero-3-phosphocholine + H2O => Choline + Glycerol 3-phosphate + H+  (periplasm)
   Genes: k79_74_17
   Rhea 16061, 16062; KEGG R01030; MetaNetX MNXR100410

47. Glycerophosphodiester phosphodiesterase (Glycerophosphoserine), EC 3.1.4.46
   Glycerophosphoserine + H2O => Glycerol 3-phosphate + H+ + L-Serine  (cytosol)
   Genes: k79_132_11 or k79_74_17
   Rhea 29875, 29876; MetaNetX MNXR100412

48. Glycerophosphodiester phosphodiesterase (Glycerophosphoserine), EC 3.1.4.46
   Glycerophosphoserine + H2O => Glycerol 3-phosphate + H+ + L-Serine  (periplasm)
   Genes: k79_74_17
   Rhea 29875, 29876; MetaNetX MNXR100412

49. Glycerophosphodiester phosphodiesterase (Glycerophosphoglycerol), EC 3.1.4.46
   Glycerophosphoglycerol + H2O => Glycerol 3-phosphate + Glycerol + H+  (cytosol)
   Genes: k79_132_11 or k79_74_17
   MetaNetX MNXR100413

50. Glycerophosphodiester phosphodiesterase (Glycerophosphoinositol), EC 3.1.4.44
   Sn-Glycero-3-phospho-1-inositol + H2O => Glycerol 3-phosphate + H+ + Myo-Inositol  (cytosol)
   Genes: k79_112_21 or k79_132_11 or k79_74_17
   Rhea 16501, 16502; KEGG R01193; MetaNetX MNXR100414

51. Glycerophosphodiester phosphodiesterase (Glycerophosphoinositol), EC 3.1.4.44
   Sn-Glycero-3-phospho-1-inositol + H2O => Glycerol 3-phosphate + H+ + Myo-Inositol  (periplasm)
   Genes: k79_74_17
   Rhea 16501, 16502; KEGG R01193; MetaNetX MNXR100414

52. Lysophospholipase L2 (2-acylglycerophosphotidate, n-C14:1), EC 3.1.1.5
   2-tetradec-7-enoyl-sn-glycerol 3-phosphate + H2O => Glycerol 3-phosphate + 2 H+ + Tetradecenoate (n-C14:1)  (cytosol)
   MetaNetX MNXR101164

53. Lysophospholipase L2 (2-acylglycerophosphotidate, n-C16:1)
   2-hexadec-9-enoyl-sn-glycerol 3-phosphate + H2O => Glycerol 3-phosphate + 2 H+ + Hexadecenoate (n-C16:1)  (cytosol)
   MetaNetX MNXR101166

54. Lysophospholipase L2 (2-acylglycerophosphoethanolamine, n-C14:1)
   2-Acyl-sn-glycero-3-phosphoethanolamine (n-C14:1) + H2O => Sn-Glycero-3-phosphoethanolamine + H+ + Tetradecenoate (n-C14:1)  (cytosol)
   MetaNetX MNXR101185

55. Glycerophosphodiester phosphodiesterase (Glycerophosphoethanolamine), EC 3.1.4.2, 3.1.4.46
   Sn-Glycero-3-phosphoethanolamine + H2O => Ethanolamine + Glycerol 3-phosphate + H+  (cytosol)
   Genes: k79_132_11 or k79_74_17
   Rhea 29319, 29320; KEGG R01470; MetaNetX MNXR100411

56. Lysophospholipase L2 (2-acylglycerophosphoethanolamine, n-C16:1)
   2-Acyl-sn-glycero-3-phosphoethanolamine (n-C16:1) + H2O => Sn-Glycero-3-phosphoethanolamine + H+ + Hexadecenoate (n-C16:1)  (cytosol)
   MetaNetX MNXR101187

57. Phosphatidylglycerol phosphate phosphatase (periplasm, n-C14:0), EC 3.1.3.27
   H2O + Phosphatidylglycerophosphate (didodecanoyl, n-C12:0) => Phosphatidylglycerol (didodecanoyl, n-C12:0) + Phosphate  (periplasm)
   Genes: k79_141_1
   MetaNetX MNXR102560

58. Cardiolipin synthase (periplasmic, n-C12:0)
   2 Phosphatidylglycerol (didodecanoyl, n-C12:0) <=> Cardiolipin (tetradodecanoyl, n-C12:0) + Glycerol  (periplasm)
   Genes: k79_109_14 or k79_41_21 or k79_71_50 or k79_74_60
   MetaNetX MNXR96781

59. Cardiolipin hydrolase (periplasm, n-C12:0)
   Cardiolipin (tetradodecanoyl, n-C12:0) + H2O => H+ + 1,2-didodecanoyl-sn-glycerol 3-phosphate + Phosphatidylglycerol (didodecanoyl, n-C12:0)  (periplasm)
   MetaNetX MNXR96774

60. Phosphatidate phosphatase (periplasmic, n-C12:0)
   H2O + 1,2-didodecanoyl-sn-glycerol 3-phosphate => 1,2-Diacyl-sn-glycerol (didodecanoyl, n-C12:0) + Phosphate  (periplasm)
   Genes: k79_141_1
   MetaNetX MNXR102347

61. Phospholipase A2 (phosphatidylglycerol, n-C12:0) (periplasm)
   H2O + Phosphatidylglycerol (didodecanoyl, n-C12:0) => 1-Acyl-sn-glycero-3-phosphoglycerol (n-C12:0) + Dodecanoate (n-C12:0) + H+  (periplasm)
   MetaNetX MNXR103003

62. Lysophospholipase L1 (2-acylglycerophosphoglycerol, n-C12:0) (periplasm)
   1-Acyl-sn-glycero-3-phosphoglycerol (n-C12:0) + H2O => Dodecanoate (n-C12:0) + Glycerophosphoglycerol + H+  (periplasm)
   MetaNetX MNXR101155

63. Glycerophosphodiester phosphodiesterase (Glycerophosphoglycerol), EC 3.1.4.46
   Glycerophosphoglycerol + H2O => Glycerol 3-phosphate + Glycerol + H+  (periplasm)
   Genes: k79_74_17
   MetaNetX MNXR100413

64. Cardiolipin synthase (periplasmic, n-C14:0)
   2 Phosphatidylglycerol (ditetradecanoyl, n-C14:0) <=> Cardiolipin (tetratetradecanoyl, n-C14:0) + Glycerol  (periplasm)
   Genes: k79_109_14 or k79_41_21 or k79_71_50 or k79_74_60
   MetaNetX MNXR96782

65. Cardiolipin hydrolase (periplasm, n-C14:0)
   Cardiolipin (tetratetradecanoyl, n-C14:0) + H2O => H+ + 1,2-ditetradecanoyl-sn-glycerol 3-phosphate + Phosphatidylglycerol (ditetradecanoyl, n-C14:0)  (periplasm)
   MetaNetX MNXR96775

66. Phosphatidate phosphatase (periplasmic, n-C14:0)
   H2O + 1,2-ditetradecanoyl-sn-glycerol 3-phosphate => 1,2-Diacyl-sn-glycerol (ditetradecanoyl, n-C14:0) + Phosphate  (periplasm)
   Genes: k79_141_1
   MetaNetX MNXR102348

67. Cardiolipin synthase (periplasmic, n-C14:1)
   2 Phosphatidylglycerol (ditetradec-7-enoyl, n-C14:1) <=> Cardiolipin (tetratetradec-7-enoyl, n-C14:1) + Glycerol  (periplasm)
   Genes: k79_109_14 or k79_41_21 or k79_71_50 or k79_74_60
   MetaNetX MNXR96783

68. Cardiolipin hydrolase (periplasm, n-C14:1)
   Cardiolipin (tetratetradec-7-enoyl, n-C14:1) + H2O => H+ + 1,2-ditetradec-7-enoyl-sn-glycerol 3-phosphate + Phosphatidylglycerol (ditetradec-7-enoyl, n-C14:1)  (periplasm)
   MetaNetX MNXR96776

69. Phosphatidate phosphatase (periplasmic, n-C14:1)
   H2O + 1,2-ditetradec-7-enoyl-sn-glycerol 3-phosphate => 1,2-Diacyl-sn-glycerol (ditetradec-7-enoyl, n-C14:1) + Phosphate  (periplasm)
   Genes: k79_141_1
   MetaNetX MNXR102349

70. Phospholipase A1 (phosphatidate, n-C14:1) (periplasm), EC 3.1.1.32
   H2O + 1,2-ditetradec-7-enoyl-sn-glycerol 3-phosphate => 2-tetradec-7-enoyl-sn-glycerol 3-phosphate + Tetradecenoate (n-C14:1)  (periplasm)
   MetaNetX MNXR102969

71. Cardiolipin synthase (periplasmic, n-C16:0)
   2 Phosphatidylglycerol (dihexadecanoyl, n-C16:0) <=> Cardiolipin (tetrahexadecanoyl, n-C16:0) + Glycerol  (periplasm)
   Genes: k79_109_14 or k79_41_21 or k79_71_50 or k79_74_60
   MetaNetX MNXR96784

72. Cardiolipin hydrolase (periplasm, n-C16:0)
   Cardiolipin (tetrahexadecanoyl, n-C16:0) + H2O => H+ + 1,2-dihexadecanoyl-sn-glycerol 3-phosphate + Phosphatidylglycerol (dihexadecanoyl, n-C16:0)  (periplasm)
   MetaNetX MNXR96777

73. Phosphatidate phosphatase (periplasmic, n-C16:0), EC 3.1.3.4
   H2O + 1,2-dihexadecanoyl-sn-glycerol 3-phosphate => 1,2-Diacyl-sn-glycerol (dihexadecanoyl, n-C16:0) + Phosphate  (periplasm)
   Genes: k79_141_1
   MetaNetX MNXR102350

74. Cardiolipin synthase (periplasmic, n-C16:1)
   2 Phosphatidylglycerol (dihexadec-9-enoyl, n-C16:1) <=> Cardiolipin (tetrahexadec-9-enoyl, n-C16:1) + Glycerol  (periplasm)
   Genes: k79_109_14 or k79_41_21 or k79_71_50 or k79_74_60
   MetaNetX MNXR96786

75. Cardiolipin hydrolase (periplasm, n-C16:1)
   Cardiolipin (tetrahexadec-9-enoyl, n-C16:1) + H2O => H+ + 1,2-dihexadec-9-enoyl-sn-glycerol 3-phosphate + Phosphatidylglycerol (dihexadec-9-enoyl, n-C16:1)  (periplasm)
   MetaNetX MNXR96778

76. Phosphatidate phosphatase (periplasmic, n-C16:1)
   H2O + 1,2-dihexadec-9-enoyl-sn-glycerol 3-phosphate => 1,2-Diacyl-sn-glycerol (dihexadec-9-enoyl, n-C16:1) + Phosphate  (periplasm)
   Genes: k79_141_1
   MetaNetX MNXR102353

77. Phospholipase A1 (phosphatidate, n-C16:1) (periplasm)
   H2O + 1,2-dihexadec-9-enoyl-sn-glycerol 3-phosphate => 2-hexadec-9-enoyl-sn-glycerol 3-phosphate + Hexadecenoate (n-C16:1)  (periplasm)
   MetaNetX MNXR102971

78. Cardiolipin synthase (periplasmic, n-C18:0)
   2 Phosphatidylglycerol (dioctadecanoyl, n-C18:0) <=> Cardiolipin (tetraoctadecanoyl, n-C18:0) + Glycerol  (periplasm)
   Genes: k79_109_14 or k79_41_21 or k79_71_50 or k79_74_60
   MetaNetX MNXR96787

79. Cardiolipin hydrolase (periplasm, n-C18:0)
   Cardiolipin (tetraoctadecanoyl, n-C18:0) + H2O => H+ + 1,2-dioctadecanoyl-sn-glycerol 3-phosphate + Phosphatidylglycerol (dioctadecanoyl, n-C18:0)  (periplasm)
   MetaNetX MNXR96779

80. Phosphatidate phosphatase (periplasmic, n-C18:0)
   H2O + 1,2-dioctadecanoyl-sn-glycerol 3-phosphate => 1,2-Diacyl-sn-glycerol (dioctadecanoyl, n-C18:0) + Phosphate  (periplasm)
   Genes: k79_141_1
   MetaNetX MNXR102354

81. Cardiolipin synthase (periplasmic, n-C18:1)
   2 Phosphatidylglycerol (dioctadec-11-enoyl, n-C18:1) <=> Cardiolipin (tetraoctadec-11-enoyl, n-C18:1) + Glycerol  (periplasm)
   Genes: k79_109_14 or k79_41_21 or k79_71_50 or k79_74_60
   MetaNetX MNXR96788

82. Cardiolipin hydrolase (periplasm, n-C18:1)
   Cardiolipin (tetraoctadec-11-enoyl, n-C18:1) + H2O => H+ + 1,2-dioctadec-11-enoyl-sn-glycerol 3-phosphate + Phosphatidylglycerol (dioctadec-11-enoyl, n-C18:1)  (periplasm)
   MetaNetX MNXR96780

83. Phosphatidate phosphatase (periplasmic, n-C18:1)
   H2O + 1,2-dioctadec-11-enoyl-sn-glycerol 3-phosphate => 1,2-Diacyl-sn-glycerol (dioctadec-11-enoyl, n-C18:1) + Phosphate  (periplasm)
   Genes: k79_141_1
   MetaNetX MNXR102356

84. Phosphatidylglycerol phosphate phosphatase (periplasm, n-C14:0)
   H2O + Phosphatidylglycerophosphate (ditetradecanoyl, n-C14:0) => Phosphatidylglycerol (ditetradecanoyl, n-C14:0) + Phosphate  (periplasm)
   Genes: k79_141_1
   MetaNetX MNXR102561

85. Phosphatidylglycerol phosphate phosphatase (periplasm, n-C14:1)
   H2O + Phosphatidylglycerophosphate (ditetradec-7-enoyl, n-C14:1) => Phosphatidylglycerol (ditetradec-7-enoyl, n-C14:1) + Phosphate  (periplasm)
   Genes: k79_141_1
   MetaNetX MNXR102562

86. Phosphatidylglycerol phosphate phosphatase (periplasm, n-C16:0), EC 3.1.3.27
   H2O + Phosphatidylglycerophosphate (dihexadecanoyl, n-C16:0) => Phosphatidylglycerol (dihexadecanoyl, n-C16:0) + Phosphate  (periplasm)
   Genes: k79_141_1
   MetaNetX MNXR102563

87. Phosphatidylglycerol phosphate phosphatase (periplasm, n-C16:1), EC 3.1.3.27
   H2O + Phosphatidylglycerophosphate (dihexadec-9-enoyl, n-C16:1) => Phosphatidylglycerol (dihexadec-9-enoyl, n-C16:1) + Phosphate  (periplasm)
   Genes: k79_141_1
   MetaNetX MNXR102565

88. Phosphatidylglycerol phosphate phosphatase (periplasm, n-C18:0), EC 3.1.3.27
   H2O + Phosphatidylglycerophosphate (dioctadecanoyl, n-C18:0) => Phosphatidylglycerol (dioctadecanoyl, n-C18:0) + Phosphate  (periplasm)
   Genes: k79_141_1
   MetaNetX MNXR102566

89. Phosphatidylglycerol phosphate phosphatase (periplasm, n-C18:1), EC 3.1.3.27
   H2O + Phosphatidylglycerophosphate (dioctadec-11-enoyl, n-C18:1) => Phosphatidylglycerol (dioctadec-11-enoyl, n-C18:1) + Phosphate  (periplasm)
   Genes: k79_141_1
   MetaNetX MNXR102567

90. Phospholipase A1 (phosphatidylethanolamine, n-C14:1) (periplasm)
   H2O + Phosphatidylethanolamine (ditetradec-7-enoyl, n-C14:1) => 2-Acyl-sn-glycero-3-phosphoethanolamine (n-C14:1) + H+ + Tetradecenoate (n-C14:1)  (periplasm)
   MetaNetX MNXR102976

91. Phospholipase A1 (phosphatidylethanolamine, n-C16:1) (periplasm)
   H2O + Phosphatidylethanolamine (dihexadec-9enoyl, n-C16:1) => 2-Acyl-sn-glycero-3-phosphoethanolamine (n-C16:1) + H+ + Hexadecenoate (n-C16:1)  (periplasm)
   MetaNetX MNXR102978

92. Phospholipase A2 (phosphatidylethanolamine, n-C12:0) (periplasm)
   H2O + Phosphatidylethanolamine (didodecanoyl, n-C12:0) => 1-Acyl-sn-glycero-3-phosphoethanolamine (n-C12:0) + Dodecanoate (n-C12:0) + H+  (periplasm)
   MetaNetX MNXR102996

93. Lysophospholipase L1 (2-acylglycerophosphoethanolamine, n-C12:0) (periplasm)
   1-Acyl-sn-glycero-3-phosphoethanolamine (n-C12:0) + H2O => Dodecanoate (n-C12:0) + Sn-Glycero-3-phosphoethanolamine + H+  (periplasm)
   MetaNetX MNXR101148

94. Glycerophosphodiester phosphodiesterase (Glycerophosphoethanolamine), EC 3.1.4.2, 3.1.4.46
   Sn-Glycero-3-phosphoethanolamine + H2O => Ethanolamine + Glycerol 3-phosphate + H+  (periplasm)
   Genes: k79_74_17
   Rhea 29319, 29320; KEGG R01470; MetaNetX MNXR100411

95. Sulfite reductase
   5 H+ + 3 NADH + Sulfite => 3 H2O + Hydrogen sulfide + 3 NAD+  (cytosol)
   Genes: k79_139_87 and k79_139_88 and k79_139_89
   KEGG R10146; MetaNetX MNXR104457

96. Diacylglycerol kinase (n-C14:0)
   1,2-Diacyl-sn-glycerol (ditetradecanoyl, n-C14:0) + ATP => ADP + H+ + 1,2-ditetradecanoyl-sn-glycerol 3-phosphate  (cytosol)
   Genes: k79_59_102
   MetaNetX MNXR97092

97. CDP-diacylglycerol synthetase (n-C14:0), EC 2.7.7.41
   CTP + H+ + 1,2-ditetradecanoyl-sn-glycerol 3-phosphate => CDP-1,2-ditetradecanoylglycerol + Diphosphate  (cytosol)
   Genes: k79_104_13
   MetaNetX MNXR97155

98. Phosphatidate phosphatase (n-C14:0)
   H2O + 1,2-ditetradecanoyl-sn-glycerol 3-phosphate => 1,2-Diacyl-sn-glycerol (ditetradecanoyl, n-C14:0) + Phosphate  (cytosol)
   Genes: k79_141_1
   MetaNetX MNXR102348

99. Diacylglycerol kinase (n-C16:0), EC 2.7.1.107
   1,2-Diacyl-sn-glycerol (dihexadecanoyl, n-C16:0) + ATP => ADP + H+ + 1,2-dihexadecanoyl-sn-glycerol 3-phosphate  (cytosol)
   Genes: k79_59_102
   MetaNetX MNXR97094

100. CDP-diacylglycerol synthetase (n-C16:0), EC 2.7.7.41
   CTP + H+ + 1,2-dihexadecanoyl-sn-glycerol 3-phosphate => CDP-1,2-dihexadecanoylglycerol + Diphosphate  (cytosol)
   Genes: k79_104_13
   MetaNetX MNXR97157

101. Phosphatidate phosphatase (n-C16:0), EC 3.1.3.4
   H2O + 1,2-dihexadecanoyl-sn-glycerol 3-phosphate => 1,2-Diacyl-sn-glycerol (dihexadecanoyl, n-C16:0) + Phosphate  (cytosol)
   Genes: k79_141_1
   MetaNetX MNXR102350

102. Diacylglycerol kinase (n-C18:0)
   1,2-Diacyl-sn-glycerol (dioctadecanoyl, n-C18:0) + ATP => ADP + H+ + 1,2-dioctadecanoyl-sn-glycerol 3-phosphate  (cytosol)
   Genes: k79_59_102
   MetaNetX MNXR97098

103. CDP-diacylglycerol synthetase (n-C18:0), EC 2.7.7.41
   CTP + H+ + 1,2-dioctadecanoyl-sn-glycerol 3-phosphate => CDP-1,2-dioctadecanoylglycerol + Diphosphate  (cytosol)
   Genes: k79_104_13
   MetaNetX MNXR97160

104. Phosphatidate phosphatase (n-C18:0)
   H2O + 1,2-dioctadecanoyl-sn-glycerol 3-phosphate => 1,2-Diacyl-sn-glycerol (dioctadecanoyl, n-C18:0) + Phosphate  (cytosol)
   Genes: k79_141_1
   MetaNetX MNXR102354

105. Diacylglycerol kinase (n-C18:1)
   1,2-Diacyl-sn-glycerol (dioctadec-11-enoyl, n-C18:1) + ATP => ADP + H+ + 1,2-dioctadec-11-enoyl-sn-glycerol 3-phosphate  (cytosol)
   Genes: k79_59_102
   MetaNetX MNXR97100

106. CDP-diacylglycerol synthetase (n-C18:1), EC 2.7.7.41
   CTP + H+ + 1,2-dioctadec-11-enoyl-sn-glycerol 3-phosphate => CDP-1,2-dioctadec-11-enoylglycerol + Diphosphate  (cytosol)
   Genes: k79_104_13
   MetaNetX MNXR97161

107. Phosphatidate phosphatase (n-C18:1)
   H2O + 1,2-dioctadec-11-enoyl-sn-glycerol 3-phosphate => 1,2-Diacyl-sn-glycerol (dioctadec-11-enoyl, n-C18:1) + Phosphate  (cytosol)
   Genes: k79_141_1
   MetaNetX MNXR102356

Genes: k79_47_40, k79_22_15, k79_47_106, k79_29_30, k79_59_109, k79_109_14, k79_41_21, k79_71_50, k79_74_60, k79_59_102, k79_104_13, k79_17_41, k79_47_81, k79_132_11, k79_74_17, k79_112_21, k79_141_1, k79_13_30, k79_139_87, k79_139_88, k79_139_89